Arginine and proline metabolism in Bacillus subtilis subsp. subtilis str. 168
Subsystem of SwH2_transposed_filled_constrained (YahyaFarooqi/AntiGEM), a genome-scale metabolic model of Bacillus subtilis subsp. subtilis str. 168. It holds 10 reactions and 15 genes.
The model file names no subsystems; reactions are grouped by the subsystem or pathway that their identifiers have in BiGG, VMH, KEGG or MetaCyc, so a group may be only a fragment of its pathway.

- N-Acetyl-L-glutamate + ATP => N-Acetyl-L-glutamyl 5-phosphate + ADP in the cytosol. Acetylglutamate kinase (EC 2.7.2.8), encoded by argB [BSU11210].
- N-Acetyl-L-glutamate 5-semialdehyde + NADP+ + Phosphate <=> N-Acetyl-L-glutamyl 5-phosphate + H+ + NADPH in the cytosol. N-acetyl-g-glutamyl-phosphate reductase (EC 1.2.1.38), encoded by argC [BSU11190].
- N2-Acetyl-L-ornithine + 2-Oxoglutarate <=> N-Acetyl-L-glutamate 5-semialdehyde + L-Glutamate in the cytosol. Acetylornithine transaminase (EC 2.6.1.11), encoded by argD [BSU11220].
- ATP + L-Glutamate => ADP + L-Glutamate 5-phosphate in the cytosol. Glutamate 5-kinase (EC 2.7.2.11), encoded by proB [BSU13120] or proJ [BSU18470].
- L-Glutamate 5-phosphate + H+ + NADPH => L-Glutamate 5-semialdehyde + NADP+ + Phosphate in the cytosol. Glutamate-5-semialdehyde dehydrogenase (EC 1.2.1.41), encoded by proA [BSU13130].
- L-Glutamate 5-semialdehyde <=> 1-Pyrroline-5-carboxylate + H2O + H+ in the cytosol. L-glutamate 5-semialdehyde dehydratase (spontaneous), no gene assigned.
- 1-Pyrroline-5-carboxylate + 2 H+ + NADPH => NADP+ + L-Proline in the cytosol. Pyrroline-5-carboxylate reductase (EC 1.5.1.2), encoded by proCC [BSU12910] or proH [BSU18480] or proI [BSU23800].
- L-Aspartate + ATP + L-Citrulline <=> AMP + N(omega)-(L-Arginino)succinate + H+ + Diphosphate in the cytosol. Argininosuccinate synthase (EC 6.3.4.5), encoded by argG [BSU29450].
- N(omega)-(L-Arginino)succinate <=> L-Arginine + Fumarate in the cytosol. Argininosuccinate lyase (EC 4.3.2.1), encoded by argH [BSU29440].
- 2 ATP + L-Glutamine + H2O + Bicarbonate => 2 ADP + Carbamoyl phosphate + L-Glutamate + 2 H+ + Phosphate in the cytosol. Carbamoyl-phosphate synthase (glutamine-hydrolysing) (EC 6.3.5.5), encoded by (carA [BSU11230] and carB [BSU11240]) or (pyrAA [BSU15510] and pyrAB [BSU15520]).